One subsystem of 480.345 (emmamglass/Bacterial_Pathogens_GENRE_Database), a genome-scale metabolic model of Moraxella catarrhalis: 37 reactions.
The model file names no subsystems; reactions are grouped by the subsystem or pathway that their identifiers have in BiGG, VMH, KEGG or MetaCyc, so a group may be only a fragment of its pathway.

- Tetrathionate [extracellular] + methymenaquinol 7 [extracellular] ⇌ methylmenaquinone 7 [cytosol] + 2 H2S2O3 [cytosol]. Tetrathionate Reductase, no gene assigned.
- 2 H+ [extracellular] + Tetrathionate [extracellular] + mql7 [extracellular] ⇌ 2 H+ [cytosol] + 2 H2S2O3 [cytosol] + Menaquinone 7 [cytosol]. Tetrathionate Reductase, no gene assigned.
- mql7 [extracellular] + Manganese(IV) oxide [extracellular] + 2 H+ [extracellular] ⇌ Menaquinone 7 [cytosol] + 2 H2O [cytosol] + Mn2+ [cytosol]. Manganese oxide reductase, no gene assigned.
- 2 H+ [extracellular] + methymenaquinol 7 [extracellular] + Manganese(IV) oxide [extracellular] ⇌ Mn2+ [cytosol] + 2 H2O [cytosol] + methylmenaquinone 7 [cytosol]. Manganese oxide reductase, no gene assigned.
- Mn2+ [extracellular] ⇌ Mn2+ [cytosol]. manganese transport in via permease (no H+), no gene assigned.
- methymenaquinol 7 [extracellular] + 2 Co3+ [extracellular] ⇌ 2 H+ [cytosol] + 2 Co2+ [cytosol] + methylmenaquinone 7 [cytosol]. Co(III) Reductase: S. oneidensis, no gene assigned.
- Co2+ [extracellular] + H2O [extracellular] + ATP [cytosol] ⇌ ADP [cytosol] + Phosphate [cytosol] + H+ [cytosol] + Co2+ [cytosol]. Rxnbwi-115367.Ce, no gene assigned.
- TPP [extracellular] ⇌ TPP [cytosol]. Thiamine Diphosphate Transport (Plastidial Membrane), no gene assigned.
- 2 NADPH [cytosol] + O2 [cytosol] + 14 H+ [cytosol] → 2 H2O [extracellular] + 2 NADP [cytosol] + 12 H+ [extracellular]. Light_rxn_1, no gene assigned.
- Ca2+ [extracellular] + H+ [extracellular] ⇌ Ca2+ [cytosol] + H+ [cytosol]. calcium (Ca+2) transport out via proton antiport (periplasm) (EC 2.A.19.-.-), no gene assigned.
- CoproporphyrinogenIII [extracellular] ⇌ CoproporphyrinogenIII [cytosol]. -, no gene assigned.
- Mg [extracellular] ⇌ Mg [cytosol]. magnesium transport in/out via permease (no H+) (EC 1.A.35.-.-), no gene assigned.
- H+ [extracellular] + K+ [extracellular] ⇌ H+ [cytosol] + K+ [cytosol]. potassium irreversible transport via proton symporter (EC 2.A.37.-.-), no gene assigned.
- Dethiobiotin [extracellular] ⇌ Dethiobiotin [cytosol]. Transport of dethiobiotin, mitochondrial, no gene assigned.
- ProtoporphyrinogenIX [extracellular] ⇌ ProtoporphyrinogenIX [cytosol]. protoporphyrinogen IX mitochondrial transport, no gene assigned.
- 2 H+ [extracellular] + 2 L-Cysteine [extracellular] ⇌ 2 H+ [cytosol] + 2 L-Cysteine [cytosol]. Cotransport of L-cysteine and H+, no gene assigned.
- L-Isoleucine [extracellular] ⇌ L-Isoleucine [cytosol]. L-isoleucine transport via diffusion (extracellular to periplasm), no gene assigned.
- L-Proline [extracellular] + Na+ [extracellular] ⇌ L-Proline [cytosol] + Na+ [cytosol]. Na+/Proline-L Symporter, no gene assigned.
- O2 [extracellular] ⇌ O2 [cytosol]. Trans-Rxnavi-26568.Ce, no gene assigned.
- 2 H+ [extracellular] + 2 L-Leucine [extracellular] ⇌ 2 H+ [cytosol] + 2 L-Leucine [cytosol]. Cotransport of L-leucine and H+, no gene assigned.
- 2 L-Methionine [extracellular] + 2 H+ [extracellular] ⇌ 2 L-Methionine [cytosol] + 2 H+ [cytosol]. Cotransport of L-methionine and H+, no gene assigned.
- H+ [extracellular] + L-Threonine [extracellular] ⇌ H+ [cytosol] + L-Threonine [cytosol]. Trans-Rxnbwi-115637.Ce.Maizeexp.Thr_Thr, no gene assigned.
- 2 L-Alanine [extracellular] + 2 H+ [extracellular] ⇌ 2 L-Alanine [cytosol] + 2 H+ [cytosol]. Cotransport of L-alanine and H+, no gene assigned.
- L-Asparagine [extracellular] + Na+ [extracellular] ⇌ L-Asparagine [cytosol] + Na+ [cytosol]. Asparagine/Na+ symporter, no gene assigned.
- L-Tryptophan [extracellular] ⇌ L-Tryptophan [cytosol]. tryptophan uptake, no gene assigned.
- 2 H+ [extracellular] + 2 L-Histidine [extracellular] ⇌ 2 H+ [cytosol] + 2 L-Histidine [cytosol]. Cotransport of L-histidine and H+, no gene assigned.
- L-Arginine [extracellular] + L-Glutamine [extracellular] ⇌ L-Arginine [cytosol] + L-Glutamine [cytosol]. sodium independent glutamine/arginine exchange, no gene assigned.
- L-Valine [extracellular] + Na+ [extracellular] ⇌ L-Valine [cytosol] + Na+ [cytosol]. L-Valine Transport In Via Sodium Symport, no gene assigned.
- O2 [extracellular] + 4 H+ [extracellular] + 4 Fe2+ [extracellular] ⇌ 2 H2O [cytosol] + 4 fe3 [cytosol]. Ferric Iron Updtake (Oxidizing), Plasma Membrane, no gene assigned.
- L-Glutamate [extracellular] + L-Aspartate [extracellular] ⇌ L-Glutamate [cytosol] + L-Aspartate [cytosol]. aspartate-glutamate peroxisomal shuttle, no gene assigned.
- D-Glucose [extracellular] + Phosphoenolpyruvate [cytosol] → Pyruvate [cytosol] + D-glucose-6-phosphate [cytosol]. D-Glucose Transport Via Pep:Pyr Pts, no gene assigned.
- 2 Cl- [extracellular] + H+ [extracellular] ⇌ H+ [cytosol] + 2 Cl- [cytosol]. Chloride/Proton Antiport, no gene assigned.
- 2 L-Phenylalanine [extracellular] + 2 H+ [extracellular] ⇌ 2 L-Phenylalanine [cytosol] + 2 H+ [cytosol]. Cotransport of L-phenylalanine and H+, no gene assigned.
- 2 Glycine [extracellular] + 2 H+ [extracellular] ⇌ 2 Glycine [cytosol] + 2 H+ [cytosol]. Cotransport of L-glycine and H+, no gene assigned.
- L-Tyrosine [extracellular] ⇌ L-Tyrosine [cytosol]. L-tyrosine transport via diffusion (extracellular to periplasm), no gene assigned.
- 2 L-Serine [extracellular] + 2 H+ [extracellular] ⇌ 2 L-Serine [cytosol] + 2 H+ [cytosol]. Cotransport of L-serine and H+, no gene assigned.
- L-Lysine [extracellular] ⇌ L-Lysine [cytosol]. L-lysine transport via diffusion (extracellular to periplasm), no gene assigned.

Subsystem: Transport